190146.13 (emmamglass/ProbioticsAndWomensHealth): Pentose phosphate pathway
Organism: Actinotignum urinale
15 reactions and 16 genes.
The model file names no subsystems; reactions are grouped by the subsystem or pathway that their identifiers have in BiGG, VMH, KEGG or MetaCyc, so a group may be only a fragment of its pathway.
Identifiers like stur:STURON_00823 are KEGG genes, often of other species, which seem to stand in for this genome's matching genes.

1. Phosphoglucomutase (rxn34262_c), EC 5.4.2.2, 5.4.2.7
   Ribose 1-phosphate ⇌ alpha-D-Ribose 5-phosphate  (cytosol)
   Genes: stur:STURON_00823 or asg:FB03_07265

2. Transketolase (rxn34273_c), EC 2.2.1.1
   D-Xylulose5-phosphate + alpha-D-Ribose 5-phosphate ⇌ Glyceraldehyde3-phosphate + Sedoheptulose7-phosphate  (cytosol)
   Genes: asg:FB03_02065

3. D-Fructose 6-phosphate:D-glyceraldehyde-3-phosphate glycolaldehyde transferase (rxn27536_c), EC 2.2.1.1
   D-Xylulose5-phosphate + D-Erythrose4-phosphate ⇌ Glyceraldehyde3-phosphate + 6-O-phosphonato-beta-D-fructofuranose  (cytosol)
   Genes: asg:FB03_02065

4. 2-Dehydro-3-Deoxy-D-Gluconate-6-Phosphate D-Glyceraldehyde-3-Phosphate-Lyase (rxn03884_c), EC 4.1.2.-, 4.1.2.14
   2-Keto-3-deoxy-6-phosphogluconate ⇌ Pyruvate + Glyceraldehyde3-phosphate  (cytosol)
   Genes: tbw:NCTC13354_01129

5. Transaldolase (rxn33318_c), EC 2.2.1.2
   Glyceraldehyde3-phosphate + Sedoheptulose7-phosphate ⇌ D-fructose-6-phosphate + D-Erythrose4-phosphate  (cytosol)
   Genes: msed:E3O41_06090

6. Gluconokinase (rxn34226_c), EC 2.7.1.12
   GLCN + ATP ⇌ ADP + H+ + 6-Phospho-D-gluconate  (cytosol)
   Genes: bsca:BBSC_0023

7. Phosphogluconate Dehydrogenase (Decarboxylating) (rxn38009_c), EC 1.1.1.351, 1.1.1.44
   6-Phospho-D-gluconate + NADP ⇌ D-Ribulose5-phosphate + NADPH + CO2  (cytosol)
   Genes: asg:FB03_07240

8. 5-phosphoribose isomerase (rxn38284_c), EC 5.3.1.6
   ribose-5-phosphate ⇌ D-Ribulose5-phosphate  (cytosol)
   Genes: asg:FB03_00270

9. Erythrose-4-Phosphate Epimerase (rxn28146_c), EC 5.1.3.1
   D-Ribulose5-phosphate ⇌ D-Xylulose5-phosphate  (cytosol)
   Genes: asg:FB03_02345

10. ATP:2-dehydro-3-deoxy-D-gluconate 6-phosphotransferase (rxn15220_c), EC 2.7.1.45
   ATP + 2-keto-3-deoxygluconate ⇌ 2-Dehydro-3-deoxy-D-galactonate 6-phosphate + ADP + H+  (cytosol)
   Genes: asg:FB03_07210 or asg:FB03_02130

11. Ribokinase (rxn33469_c), EC 2.7.1.15
   ATP + D-Ribose ⇌ ADP + H+ + ribose-5-phosphate  (cytosol)
   Genes: svi:Svir_18020 or arw:MB46_15440

12. 5-phosphoribose pyrophosphorylase (rxn38273_c), EC 2.7.6.1
   ATP + ribose-5-phosphate ⇌ AMP + H+ + PRPP  (cytosol)
   Genes: asg:FB03_04595

13. Deoxyribokinase (rxn01987_c), EC 2.7.1.15
   deoxyribose-5-phosphate + ADP + H+ ⇌ Thyminose + ATP  (cytosol)
   Genes: svi:Svir_18020 or arw:MB46_15440

14. ATP:(R)-glycerate 2-phosphotransferase (rxn27876_c), EC 2.7.1.-, 2.7.1.165, 2.7.1.31
   Glycerate + ATP ⇌ ADP + H+ + 2-Phospho-D-glycerate  (cytosol)
   Genes: asg:FB03_06980

15. 6-phosphoglucose dehydrogenase (rxn38115_c), EC 1.1.1.49
   NADP + beta-D-Glucose 6-phosphate ⇌ 6-phospho-D-glucono-1-5-lactone + NADPH + H+  (cytosol)
   Genes: asg:FB03_02060

Genes: asg:FB03_07240, stur:STURON_00823, asg:FB03_07265, asg:FB03_02065, tbw:NCTC13354_01129, msed:E3O41_06090, asg:FB03_00270, bsca:BBSC_0023, asg:FB03_04595, asg:FB03_07210, asg:FB03_02130, svi:Svir_18020, arw:MB46_15440, asg:FB03_02345, asg:FB03_06980, asg:FB03_02060